One subsystem of iEhel (maureencarey/paradigm), a genome-scale metabolic model of an organism or community that the file does not name: 12 reactions.
The model file names no subsystems; reactions are grouped by the subsystem or pathway that their identifiers have in BiGG, VMH, KEGG or MetaCyc, so a group may be only a fragment of its pathway.

- ATP + CoA + Fatty acid (Iso-C14:0) → AMP + Iso C140 CoA + Diphosphate in the cytoplasm. Fatty acid  CoA ligase  Iso C140, no gene assigned. MetaNetX MNXR99146.
- ATP + CoA + Fatty acid (Anteiso-C15:0) → AMP + Anteiso C150 CoA + Diphosphate in the cytoplasm. Fatty acid  CoA ligase  anteiso C150, no gene assigned. MetaNetX MNXR99152.
- ATP + CoA + Fatty acid (iso-C16:0) → AMP + Iso C160 CoA + Diphosphate in the cytoplasm. Fatty acid  CoA ligase  Iso C160, no gene assigned. MetaNetX MNXR99154.
- ATP + CoA + Fatty acid (Iso-C17:0) → AMP + Iso C170 CoA + Diphosphate in the cytoplasm. Fatty acid  CoA ligase  Iso C170, no gene assigned. MetaNetX MNXR99160.
- ATP + CoA + Fatty acid (Anteiso-C17:0) → AMP + Anteiso C170 CoA + Diphosphate in the cytoplasm. Fatty acid  CoA ligase  anteiso C170, no gene assigned. MetaNetX MNXR99161.
- Acetyl-CoA + Decanoyl CoA → 3-Oxododecanoyl-CoA + CoA in the cytoplasm. Acetyl CoA C acyltransferase  decanoyl CoA (EC 2.3.1.16), no gene assigned. Rhea 31185, 31184; KEGG R04742; MetaNetX MNXR95200.
- ATP + CoA + Fatty acid (Anteiso-C17:1) → AMP + Anteiso C171 CoA + Diphosphate in the cytoplasm. Fatty acid  CoA ligase  anteiso C171, no gene assigned. MetaNetX MNXR99163.
- Acetyl-CoA + Dodecanoyl CoA n C120CoA → 3-Oxotetradecanoyl-CoA + CoA in the cytoplasm. Acetyl CoA C acyltransferase  dodecanoyl CoA, no gene assigned. MetaNetX MNXR95202.
- ATP + CoA + Fatty acid (Iso-C16:1) → AMP + Iso C161 CoA + Diphosphate in the cytoplasm. Fatty acid  CoA ligase  Iso C161, no gene assigned. MetaNetX MNXR99157.
- ATP + CoA + Fatty acid (Iso-C15:0) → AMP + Iso C150 CoA + Diphosphate in the cytoplasm. Fatty acid  CoA ligase  Iso C150, no gene assigned. MetaNetX MNXR99151.
- ATP + CoA + Fatty acid (Iso-C17:1) → AMP + Iso C171 CoA + Diphosphate in the cytoplasm. Fatty acid  CoA ligase  Iso C171, no gene assigned. MetaNetX MNXR99162.
- 7 Isopentenyl diphosphate + Trans trans cis Geranylgeranyl pyrophosphate → Di trans poly cis Undecaprenyl diphosphate + 7 Diphosphate in the cytoplasm. Di trans poly cis Decaprenyl diphosphateisopentenyl diphosphate undecaprenylcistransferase, no gene assigned. MetaNetX MNXR100875.

Subsystem: Lipids